Inositol phosphate metabolism in Escherichia coli MP021017 12
Subsystem of AGORA2 Escherichia coli MP021017 12, a genome-scale metabolic model of Escherichia coli MP021017 12, version 2.01. It holds 9 reactions and 8 genes.

1. 1-Phosphatidyl-1D-Myo-Inositol-3, 4-Bisphosphate 4-Phosphohydrolase (HMR_6549), EC 3.1.3.66
   Water + 1-phosphatidyl-1D-myo-inositol 3,4-bisphosphate(5-) => 1-phosphatidyl-1D-myo-inositol 3-phosphate(3-) + hydrogenphosphate  (cytosol)
   Genes: ECMP02101712_RS02420

2. Inositol-1, 4, 5-Trisphosphate 3-Kinase (MI145PK)
   ATP + 1D-myo-inositol 1,4,5-trisphosphate(6-) => ADP + proton + 1D-myo-inositol 1,3,4,5-tetrakisphosphate(8-)  (cytosol)
   Genes: WP_001408861.1 or ECMP02101712_RS18745

3. Myo-Inositol 1-Phosphatase (MI1PP), EC 3.1.3.25
   Water + 1D-myo-inositol 1-phosphate(2-) => myo-inositol + hydrogenphosphate  (cytosol)
   Genes: ECMP02101712_RS10955

4. Inositol-3, 4-Bisphosphate 4-Phosphatase (MI34PP), EC 3.1.3.66
   Water + 1D-myo-Inositol 3,4-bisphosphate => 1D-myo-inositol 3-phosphate(2-) + hydrogenphosphate  (cytosol)
   Genes: ECMP02101712_RS02420

5. Myo-Inositol 3-Phosphatase (MI3PP), EC 3.1.3.25
   Water + 1D-myo-inositol 3-phosphate(2-) => myo-inositol + hydrogenphosphate  (cytosol)
   Genes: ECMP02101712_RS10955

6. Myo-Inositol 4-Phosphatase (MI4PP), EC 3.1.3.25
   Water + 1D-myo-inositol 4-phosphate(2-) => myo-inositol + hydrogenphosphate  (cytosol)
   Genes: ECMP02101712_RS10955

7. myo-Inositol-hexakisphosphate 6-phosphohydrolase (MINOHPPH)
   Water + myo-inositol hexakisphosphate(12-) <=> myo-inositol 1,3,4,5,6-pentakisphosphate(10-) + hydrogenphosphate  (cytosol)
   Genes: ECMP02101712_RS01680 or WP_001132955.1

8. Phosphatidylinositol-3,4,5-trisphosphate 3-phosphohydrolase (PITPPH)
   Water + 1-phosphatidyl-1D-myo-inositol 3,4,5-trisphosphate(7-) <=> phosphatidylinositol 4,5-bisphosphate + hydrogenphosphate  (cytosol)
   Genes: WP_000491496.1

9. ATP:1-phosphatidyl-1D-myo-inositol-4-phosphate 5-phosphotransferase (PMIPPT)
   ATP + 1-phosphatidyl-1D-myo-inositol 4-phosphate(3-) <=> ADP + proton + phosphatidylinositol 4,5-bisphosphate  (cytosol)
   Genes: WP_000818618.1

Genes: ECMP02101712_RS02420, WP_001408861.1, ECMP02101712_RS18745, ECMP02101712_RS10955, ECMP02101712_RS01680, WP_001132955.1, WP_000491496.1, WP_000818618.1